A KEGG organism pathway
Organism: Nocardioides sp. S5-5
The steps and any description are KEGG's general ones. This genome's genes are matched to them by orthology.
Only part of this genome's gene assignments is listed here.

Reactions:
* 4-Hydroxy-2-oxopentanoate => Acetaldehyde. Acetaldehyde + Pyruvate <=> 4-Hydroxy-2-oxopentanoate (R00750, EC 4.1.3.39). Catalysed by 4-hydroxy 2-oxovalerate aldolase: dmpG (ACUP6Y_20795).

Name of this pathway: Phenylalanine metabolism - Nocardioides sp. S5-5
KEGG pathway nocs00360
Class: Metabolism > Amino acid metabolism
